universal_model_io (krotlkpt/D_glgC_FBA): Other Amino Acid Metabolism
Organism: an organism or community that the file does not name
11 reactions.
The model file names no subsystems; reactions are grouped by the subsystem or pathway that their identifiers have in BiGG, VMH, KEGG or MetaCyc, so a group may be only a fragment of its pathway.

- 4 Acetamidobutanoate C6H10NO3 + H2O → 4-Aminobutanoate + Acetate in the cytosol. 4 acetamidobutyrate deacetylase (EC 3.5.1.63), no gene assigned.
- Glycylpeptide C4H7N2O3R + Tetradecanoyl-CoA (n-C14:0CoA) → CoA + N Tetradecanoylglycylpeptide C18H32N2O4R in the cytosol. Glycylpeptide N tetradecanoyltransferase (EC 2.3.1.97), no gene assigned.
- Gamma Amino gamma cyanobutanoate C5H8N2O2 + 2 H2O → L-Glutamate + Ammonium in the cytosol. Nitrilase (EC 3.5.5.1), no gene assigned.
- H+ + Ammonium hydroxide → H2O + Ammonium in the cytosol. NH4OH dissociation, no gene assigned.
- Choline C5H14NO + NAD+ → Betaine aldehyde + H+ + NADH in the cytosol. Choline dehydrogenase (EC 1.1.1, 1.1.1.1), no gene assigned.
- 4-Aminobutanal + H2O + NAD+ → 4-Aminobutanoate + 2 H+ + NADH in the mitochondrion. Aminobutyraldehyde dehydrogenase  mitochondrial (EC 1.2.1.-, 1.2.1.19, 1.2.1.3), no gene assigned.
- Alpha Aminopropiononitrile C3H7N2 + 2 H2O → L-Alanine + Ammonium in the cytosol. Nitrilase (EC 3.5.5.1), no gene assigned.
- L-Alanine + Reduced glutathione → Cys Gly C5H10N2O3S + 5 L Glutamyl L alanine C8H13N2O5 in the cytosol. G glutamyltransferase (EC 2.3.2.2), no gene assigned.
- Acetyl-CoA + Peptide C2H4NO2RC2H2NOR → Nalpha Acetylpeptide C6H7N2O4R2 + CoA + H+ in the cytosol. Peptide alpha N acetyltransferase (EC 2.3.1.88), no gene assigned.
- Acetamide + H2O → Acetate + Ammonium in the cytosol. Amidase (EC 3.5.1.4), no gene assigned.
- D-Alanine + H2O + O2 → Hydrogen peroxide + Ammonium + Pyruvate in the cytosol. D amino acid oxidase (EC 1.4.3.19, 1.4.3.3), no gene assigned.